One subsystem of Brevinemataceae_MAG_02__testmultiplegenomes_RAST_fbamodel_SEED_model (TheMEMOLab/SalmonMicrobialGenomeAtlas_SMGA), a genome-scale metabolic model of an organism or community that the file does not name: 3 reactions and 3 genes.
The model file names no subsystems; reactions are grouped by the subsystem or pathway that their identifiers have in BiGG, VMH, KEGG or MetaCyc, so a group may be only a fragment of its pathway.

reaction | equation | compartment | EC | gene rule | PMID
3 oxo glutaryl acp methyl ester synthase | Malonyl-acyl-carrierprotein- + Malonyl-acp-methyl-ester <-> CO2 + ACP + 3-Ketoglutaryl-ACP-methyl-ester | cytosol_0 | - | Brevinemataceae_MAG_02__testmultiplegenomes.RAST.CDS.488 | -
3-oxo-glutaryl-[acp] methyl ester reductase | NADPH + H+ + 3-Ketoglutaryl-ACP-methyl-ester <-> NADP + 3-Hydroxyglutaryl-ACP-methyl-ester | cytosol_0 | 1.1.1.100 | Brevinemataceae_MAG_02__testmultiplegenomes.RAST.CDS.489 | -
3-oxo-pimeloyl-[acp] methyl ester reductase | NADPH + H+ + 3-Ketopimeloyl-ACP-methyl-esters <-> NADP + 3-hydroxypimeloyl-ACP-methyl-esters | cytosol_0 | 1.1.1.100 | Brevinemataceae_MAG_02__testmultiplegenomes.RAST.CDS.463 or Brevinemataceae_MAG_02__testmultiplegenomes.RAST.CDS.489 | -

Genes: Brevinemataceae_MAG_02__testmultiplegenomes.RAST.CDS.489, Brevinemataceae_MAG_02__testmultiplegenomes.RAST.CDS.488, Brevinemataceae_MAG_02__testmultiplegenomes.RAST.CDS.463

Subsystem: biotin biosynthesis I